Biosynthesis of secondary metabolites - Chlamydotis macqueenii (Macqueen's bustard) (part 1 of 2)
KEGG pathway cmac01110
Organism: Chlamydotis macqueenii (Macqueen's bustard) (Eukaryotes > Animals > Birds > other Neoaves)
Projected from a reference pathway through KEGG orthologs, so not all of it need apply to this organism.
Class: Pathway map

C10-C20 isoprenoid biosynthesis, non-plant eukaryotes (module M00367, complete in this genome):
Step 1: Dimethylallyl diphosphate + Isopentenyl diphosphate <=> Geranyl diphosphate. Dimethylallyl diphosphate + Isopentenyl diphosphate <=> Diphosphate + Geranyl diphosphate (R01658, EC 2.5.1.1). Catalysed by farnesyl diphosphate synthase: FDPS (104479963); geranylgeranyl diphosphate synthase, type III: GGPS1 (104475067).
Step 2: Geranyl diphosphate + Isopentenyl diphosphate <=> trans,trans-Farnesyl diphosphate. Geranyl diphosphate + Isopentenyl diphosphate <=> Diphosphate + trans,trans-Farnesyl diphosphate (R02003, EC 2.5.1.10). Catalysed by farnesyl diphosphate synthase: FDPS; geranylgeranyl diphosphate synthase, type III: GGPS1.
Step 3: trans,trans-Farnesyl diphosphate + Isopentenyl diphosphate <=> Geranylgeranyl diphosphate. trans,trans-Farnesyl diphosphate + Isopentenyl diphosphate <=> Diphosphate + Geranylgeranyl diphosphate (R02061, EC 2.5.1.29). Catalysed by geranylgeranyl diphosphate synthase, type III: GGPS1.

Ergocalciferol biosynthesis, FPP => ergosterol/ergocalciferol (module M00102, partly present):
Step 1: trans,trans-Farnesyl diphosphate <=> Presqualene diphosphate. 2 trans,trans-Farnesyl diphosphate <=> Diphosphate + Presqualene diphosphate (R00702, EC 2.5.1.21). Catalysed by farnesyl-diphosphate farnesyltransferase: FDFT1 (104480636).
Step 2: Presqualene diphosphate <=> Squalene. Presqualene diphosphate + NADPH + H+ <=> Diphosphate + Squalene + NADP+ (R02872, EC 2.5.1.21). Catalysed by farnesyl-diphosphate farnesyltransferase: FDFT1.
Step 3: Squalene <=> (S)-2,3-Epoxysqualene. Squalene + Oxygen + [Reduced NADPH---hemoprotein reductase] <=> (S)-2,3-Epoxysqualene + [Oxidized NADPH---hemoprotein reductase] + H2O (R02874, EC 1.14.14.17). Catalysed by squalene monooxygenase: SQLE (104479388).
Step 4: (S)-2,3-Epoxysqualene <=> Lanosterol (R03199, EC 5.4.99.7). Catalysed by lanosterol synthase: LSS (104481172).
Step 5: Lanosterol <=> 4,4-Dimethyl-5alpha-cholesta-8,14,24-trien-3beta-ol. Lanosterol + 3 [Reduced NADPH---hemoprotein reductase] + 3 Oxygen <=> 4,4-Dimethyl-5alpha-cholesta-8,14,24-trien-3beta-ol + Formate + 3 [Oxidized NADPH---hemoprotein reductase] + 4 H2O (R05640, EC 1.14.14.154). Catalysed by sterol 14alpha-demethylase: CYP51A1 (104487517).
Step 6: 4,4-Dimethyl-5alpha-cholesta-8,14,24-trien-3beta-ol <=> 14-Demethyllanosterol. 14-Demethyllanosterol + NADP+ <=> 4,4-Dimethyl-5alpha-cholesta-8,14,24-trien-3beta-ol + NADPH + H+ (R05639, EC 1.3.1.70). Catalysed by Delta14-sterol reductase (lamin-B receptor): LBR (104487691).
Step 7: 14-Demethyllanosterol <=> 4alpha-Methylzymosterol-4-carboxylate. 14-Demethyllanosterol + 6 Ferrocytochrome b5 + 3 Oxygen + 6 H+ <=> 4alpha-Methylzymosterol-4-carboxylate + 6 Ferricytochrome b5 + 4 H2O (R07509, EC 1.14.18.9). Catalysed by methylsterol monooxygenase: MSMO1 (104485573).
Step 8: 4alpha-Methylzymosterol-4-carboxylate <=> 3-Keto-4-methylzymosterol. 4alpha-Methylzymosterol-4-carboxylate + NADP+ <=> 3-Keto-4-methylzymosterol + NADPH + H+ + CO2 (R07494, EC 1.1.1.170). Catalysed by sterol-4alpha-carboxylate 3-dehydrogenase (decarboxylating): NSDHL (104487357).
Step 9: 3-Keto-4-methylzymosterol <=> 4alpha-Methylzymosterol. 3-Keto-4-methylzymosterol + NADPH + H+ <=> 4alpha-Methylzymosterol + NADP+ (R07495, EC 1.1.1.270). Catalysed by 17beta-estradiol 17-dehydrogenase / 3beta-hydroxysteroid 3-dehydrogenase: HSD17B7 (104482200).
Step 10: 4alpha-Methylzymosterol <=> 4alpha-Carboxy-5alpha-cholesta-8,24-dien-3beta-ol. 4alpha-Methylzymosterol + 6 Ferrocytochrome b5 + 3 Oxygen + 6 H+ <=> 4alpha-Carboxy-5alpha-cholesta-8,24-dien-3beta-ol + 6 Ferricytochrome b5 + 4 H2O (R12403, EC 1.14.18.9). Catalysed by methylsterol monooxygenase: MSMO1.
Step 11: 4alpha-Carboxy-5alpha-cholesta-8,24-dien-3beta-ol <=> Zymosterone. 4alpha-Carboxy-5alpha-cholesta-8,24-dien-3beta-ol + NADP+ <=> Zymosterone + NADPH + H+ + CO2 (R12404, EC 1.1.1.170). Catalysed by sterol-4alpha-carboxylate 3-dehydrogenase (decarboxylating): NSDHL.
Step 12: Zymosterone <=> Zymosterol. Zymosterone + NADPH + H+ <=> Zymosterol + NADP+ (R12405, EC 1.1.1.270). Catalysed by 17beta-estradiol 17-dehydrogenase / 3beta-hydroxysteroid 3-dehydrogenase: HSD17B7.
Step 13: Zymosterol <=> Fecosterol. Reaction R04427. No gene is listed for this step.
Step 14: Fecosterol => Episterol. Reaction R07497. No gene is listed for this step.
Step 15: Episterol <=> 5-Dehydroepisterol. Episterol + 2 Ferrocytochrome b5 + Oxygen + 2 H+ <=> 5-Dehydroepisterol + 2 Ferricytochrome b5 + 2 H2O (R07491, EC 1.14.19.20). Catalysed by Delta7-sterol 5-desaturase: SC5D (104473515).
Step 16: 5-Dehydroepisterol <=> Ergosta-5,7,22,24(28)-tetraen-3beta-ol. Reaction R07506. No gene is listed for this step.
Step 17: Ergosta-5,7,22,24(28)-tetraen-3beta-ol <=> Ergosterol. Reaction R05641. No gene is listed for this step.
Step 18: Ergosterol => Vitamin D2. Ergosterol + hn <=> Vitamin D2 (R03677). Non-enzymatic.

Photorespiration (module M00532, partly present):
Step 1: D-Ribulose 1,5-bisphosphate <=> 2-Phosphoglycolate + 3-Phospho-D-glycerate. Reaction R03140. No gene is listed for this step.
Step 2: 2-Phosphoglycolate <=> Glycolate. Reaction R01334. No gene is listed for this step.
Step 3: Glycolate + Oxygen <=> Glyoxylate + Hydrogen peroxide (R00475, EC 1.1.3.15). Catalysed by (S)-2-hydroxy-acid oxidase: HAO2 (104476512), HAO1 (104476911).
Step 4: Hydrogen peroxide <=> Oxygen. 2 Hydrogen peroxide <=> Oxygen + 2 H2O (R00009, EC 1.11.1.6). Catalysed by catalase: CAT (104481676).
Step 5: From the product of step 3: Glyoxylate + L-Glutamate <=> 2-Oxoglutarate + Glycine. Glycine + 2-Oxoglutarate <=> Glyoxylate + L-Glutamate (R00372, EC 2.6.1.44). Catalysed by alanine-glyoxylate transaminase / (R)-3-amino-2-methylpropionate-pyruvate transaminase: AGXT2 (104473332); alanine-glyoxylate transaminase / serine-glyoxylate transaminase / serine-pyruvate transaminase: AGXT (104479900).
- Alternative to step 5: Glyoxylate => Glycine. L-Alanine + Glyoxylate <=> Pyruvate + Glycine (R00369, EC 2.6.1.44). Catalysed by alanine-glyoxylate transaminase / (R)-3-amino-2-methylpropionate-pyruvate transaminase: AGXT2; alanine-glyoxylate transaminase / serine-glyoxylate transaminase / serine-pyruvate transaminase: AGXT.
Step 6: Glycine <=> L-Serine. 5,10-Methylenetetrahydrofolate + Glycine + H2O <=> Tetrahydrofolate + L-Serine (R00945, EC 2.1.2.1). Catalysed by glycine hydroxymethyltransferase: SHMT1 (104479037).
Step 7: L-Serine + Glyoxylate <=> Hydroxypyruvate + Glycine (R00588, EC 2.6.1.45). Catalysed by alanine-glyoxylate transaminase / serine-glyoxylate transaminase / serine-pyruvate transaminase: AGXT.
Step 8: Hydroxypyruvate <=> D-Glycerate. D-Glycerate + NAD+ <=> Hydroxypyruvate + NADH + H+ (R01388, EC 1.1.1.81). Catalysed by glyoxylate/hydroxypyruvate reductase: GRHPR (104479797). Alternatively: D-Glycerate + NADP+ <=> Hydroxypyruvate + NADPH + H+ (R01392, EC 1.1.1.79, 1.1.1.81). Catalysed by glyoxylate/hydroxypyruvate reductase: GRHPR.
Step 9: D-Glycerate <=> 3-Phospho-D-glycerate. Reaction R01514. No gene is listed for this step.
Step 10: From the product of step 7: Glycine <=> Ammonia. Glycine + Tetrahydrofolate + NAD+ <=> 5,10-Methylenetetrahydrofolate + Ammonia + CO2 + NADH + H+ (R01221, EC 1.4.1.27). Catalysed by glycine cleavage system P protein (glycine dehydrogenase): GLDC (104479625); dihydrolipoyl dehydrogenase: DLD (104486881); glycine cleavage system H protein: GCSH (104478355).

Heme biosynthesis, plants and bacteria, glutamate => heme (module M00121, partly present):
Step 1: L-Glutamate <=> L-Glutamyl-tRNA(Glu). tRNA(Glu) + L-Glutamate + ATP <=> L-Glutamyl-tRNA(Glu) + Diphosphate + AMP (R05578, EC 6.1.1.17). Catalysed by glutamyl-tRNA synthetase: EARS2 (104477292); bifunctional glutamyl/prolyl-tRNA synthetase: EPRS1 (104477430).
Step 2: L-Glutamyl-tRNA(Glu) <=> (S)-4-Amino-5-oxopentanoate. Reaction R04109. No gene is listed for this step.
Step 3: (S)-4-Amino-5-oxopentanoate <=> 5-Aminolevulinate. Reaction R02272. No gene is listed for this step.
Step 4: 5-Aminolevulinate <=> Porphobilinogen. 2 5-Aminolevulinate <=> Porphobilinogen + 2 H2O (R00036, EC 4.2.1.24). Catalysed by porphobilinogen synthase: ALAD (104478186).
Step 5: Porphobilinogen <=> Hydroxymethylbilane. 4 Porphobilinogen + H2O <=> Hydroxymethylbilane + 4 Ammonia (R00084, EC 2.5.1.61). Catalysed by hydroxymethylbilane synthase: HMBS (104476496).
Step 6: Hydroxymethylbilane <=> Uroporphyrinogen III. Hydroxymethylbilane <=> Uroporphyrinogen III + H2O (R03165, EC 4.2.1.75). Catalysed by uroporphyrinogen-III synthase: UROS (104480523).
Step 7: Uroporphyrinogen III <=> Coproporphyrinogen III. Uroporphyrinogen III <=> Coproporphyrinogen III + 4 CO2 (R03197, EC 4.1.1.37). Catalysed by uroporphyrinogen decarboxylase: UROD (104473836).
Step 8: Coproporphyrinogen III <=> Protoporphyrinogen IX. Coproporphyrinogen III + Oxygen <=> Protoporphyrinogen IX + 2 CO2 + 2 H2O (R03220, EC 1.3.3.3). Catalysed by coproporphyrinogen III oxidase: CPOX (104474453).
Step 9: Protoporphyrinogen IX => Protoporphyrin. Reaction R03222 or R09489 or R12605. No gene is listed for this step.
Step 10: Protoporphyrin <=> Heme. Protoporphyrin + Fe2+ <=> Heme + 2 H+ (R00310, EC 4.98.1.1). Catalysed by protoporphyrin/coproporphyrin ferrochelatase: FECH (104478410).

C5 isoprenoid biosynthesis, mevalonate pathway (module M00095, partly present):
Step 1: Acetyl-CoA <=> Acetoacetyl-CoA. 2 Acetyl-CoA <=> CoA + Acetoacetyl-CoA (R00238, EC 2.3.1.16, 2.3.1.9). Catalysed by acetyl-CoA C-acetyltransferase: ACAT2 (104476749), ACAT1 (104478866); acetyl-CoA acyltransferase 2: ACAA2 (104479179); acetyl-CoA acyltransferase: HADHB (104475942); acetyl-CoA acyltransferase 1: ACAA1 (104476464).
Step 2: Acetoacetyl-CoA + Acetyl-CoA <=> (S)-3-Hydroxy-3-methylglutaryl-CoA. (S)-3-Hydroxy-3-methylglutaryl-CoA + CoA <=> Acetyl-CoA + H2O + Acetoacetyl-CoA (R01978, EC 2.3.3.10). Catalysed by hydroxymethylglutaryl-CoA synthase: HMGCS1 (104474587), HMGCS2 (104479181).
Step 3: (S)-3-Hydroxy-3-methylglutaryl-CoA <=> (R)-Mevalonate. (R)-Mevalonate + CoA + 2 NADP+ <=> (S)-3-Hydroxy-3-methylglutaryl-CoA + 2 NADPH + 2 H+ (R02082, EC 1.1.1.34). Catalysed by hydroxymethylglutaryl-CoA reductase (NADPH): HMGCR (104479439).
Step 4: (R)-Mevalonate <=> (R)-5-Phosphomevalonate. ATP + (R)-Mevalonate <=> ADP + (R)-5-Phosphomevalonate (R02245, EC 2.7.1.36). Catalysed by mevalonate kinase: MVK (104483599).
Step 5: (R)-5-Phosphomevalonate <=> (R)-5-Diphosphomevalonate. Reaction R03245. No gene is listed for this step.
Step 6: (R)-5-Diphosphomevalonate <=> Isopentenyl diphosphate. Reaction R01121. No gene is listed for this step.
Step 7: Isopentenyl diphosphate <=> Dimethylallyl diphosphate (R01123, EC 5.3.3.2). Catalysed by isopentenyl-diphosphate Delta-isomerase: IDI1 (104474257).

Further reactions:
- Obtusifoliol <=> 4alpha-Methyl-5alpha-ergosta-8,14,24(28)-trien-3beta-ol. Obtusifoliol + 3 [Reduced NADPH---hemoprotein reductase] + 3 Oxygen <=> 4alpha-Methyl-5alpha-ergosta-8,14,24(28)-trien-3beta-ol + Formate + 3 [Oxidized NADPH---hemoprotein reductase] + 4 H2O (R05731, EC 1.14.14.154). Catalysed by sterol 14alpha-demethylase: CYP51A1.
- Delta7-Avenasterol <=> 5-Dehydroavenasterol. Delta7-Avenasterol + 2 Ferrocytochrome b5 + Oxygen + 2 H+ <=> 5-Dehydroavenasterol + 2 Ferricytochrome b5 + 2 H2O (R07486, EC 1.14.19.20). Catalysed by Delta7-sterol 5-desaturase: SC5D.
- 5-Dehydroavenasterol <=> Isofucosterol (R07487, EC 1.3.1.21). Catalysed by 7-dehydrocholesterol reductase: DHCR7 (104473695).
- Isofucosterol <=> beta-Sitosterol. Isofucosterol + NADPH + H+ <=> beta-Sitosterol + NADP+ (R07488, EC 1.3.1.-). Catalysed by Delta24-sterol reductase: DHCR24 (104483359).
- 5-Dehydroepisterol <=> 24-Methylenecholesterol (R07492, EC 1.3.1.21). Catalysed by 7-dehydrocholesterol reductase: DHCR7.
- 24-Methylenecholesterol <=> Campesterol. 24-Methylenecholesterol + NADPH + H+ <=> Campesterol + NADP+ (R07493, EC 1.3.1.-). Catalysed by Delta24-sterol reductase: DHCR24.
- OPC8-CoA <=> trans-2-Enoyl-OPC8-CoA. OPC8-CoA + FAD <=> trans-2-Enoyl-OPC8-CoA + FADH2 (R07888, EC 1.3.3.6). Catalysed by acyl-CoA oxidase: ACOX3 (104482711), ACOX1 (104484449).
- 3-Oxo-OPC8-CoA <=> OPC6-CoA. OPC6-CoA + Acetyl-CoA <=> CoA + 3-Oxo-OPC8-CoA (R07891, EC 2.3.1.16). Catalysed by acetyl-CoA acyltransferase 1: ACAA1.
- OPC6-CoA <=> trans-2-Enoyl-OPC6-CoA. OPC6-CoA + FAD <=> trans-2-Enoyl-OPC6-CoA + FADH2 (R07892, EC 1.3.3.6). Catalysed by acyl-CoA oxidase: ACOX3, ACOX1.
- 3-Oxo-OPC6-CoA <=> OPC4-CoA. OPC4-CoA + Acetyl-CoA <=> CoA + 3-Oxo-OPC6-CoA (R07895, EC 2.3.1.16). Catalysed by acetyl-CoA acyltransferase 1: ACAA1.
- OPC4-CoA <=> trans-2-Enoyl-OPC4-CoA. OPC4-CoA + FAD <=> trans-2-Enoyl-OPC4-CoA + FADH2 (R07896, EC 1.3.3.6). Catalysed by acyl-CoA oxidase: ACOX3, ACOX1.
- 3-Oxo-OPC4-CoA <=> (+)-7-Isojasmonic acid CoA. (+)-7-Isojasmonic acid CoA + Acetyl-CoA <=> CoA + 3-Oxo-OPC4-CoA (R07899, EC 2.3.1.16). Catalysed by acetyl-CoA acyltransferase 1: ACAA1.
- 3-Methyl-2-oxobutanoic acid <=> L-Valine. L-Valine + 2-Oxoglutarate <=> 3-Methyl-2-oxobutanoic acid + L-Glutamate (R01214, EC 2.6.1.42). Catalysed by branched-chain amino acid aminotransferase: BCAT1 (104476669).
- (S)-3-Methyl-2-oxopentanoic acid <=> L-Isoleucine. L-Isoleucine + 2-Oxoglutarate <=> (S)-3-Methyl-2-oxopentanoic acid + L-Glutamate (R02199, EC 2.6.1.42). Catalysed by branched-chain amino acid aminotransferase: BCAT1.
- alpha-D-Sedoheptulopyranose 7-phosphate <=> 2-epi-5-epi-Valiolone. alpha-D-Sedoheptulopyranose 7-phosphate <=> 2-epi-5-epi-Valiolone + Orthophosphate (R10937, EC 4.2.3.152). Catalysed by 2-epi-5-epi-valiolone synthase: 104477205.
- Riboflavin <=> FMN. ATP + Riboflavin <=> ADP + FMN (R00549, EC 2.7.1.26). Catalysed by riboflavin kinase: RFK (104474659), 104476083.
- 4-Hydroxybenzoate + all-trans-Polyprenyl diphosphate <=> 4-Hydroxy-3-polyprenylbenzoate. all-trans-Polyprenyl diphosphate + 4-Hydroxybenzoate <=> 4-Hydroxy-3-polyprenylbenzoate + Diphosphate (R05000, EC 2.5.1.39). Catalysed by 4-hydroxybenzoate polyprenyltransferase: COQ2 (104480725).
- 2-Methoxy-6-all-trans-polyprenyl-1,4-benzoquinol <=> 5-Methoxy-2-methyl-3-(all-trans-polyprenyl)benzene-1,4-diol. S-Adenosyl-L-methionine + 2-Methoxy-6-all-trans-polyprenyl-1,4-benzoquinol <=> S-Adenosyl-L-homocysteine + 5-Methoxy-2-methyl-3-(all-trans-polyprenyl)benzene-1,4-diol (R09737, EC 2.1.1.201). Catalysed by 2-methoxy-6-polyprenyl-1,4-benzoquinol methylase: COQ5 (104474068).
- 5-Methoxy-2-methyl-3-(all-trans-polyprenyl)benzene-1,4-diol <=> 3-Demethylubiquinol. 5-Methoxy-2-methyl-3-(all-trans-polyprenyl)benzene-1,4-diol + Reduced acceptor + Oxygen <=> 3-Demethylubiquinol + Acceptor + H2O (R12067, EC 1.14.99.60). Catalysed by 3-demethoxyubiquinol 3-hydroxylase: COQ7 (104483928).
- D-Mannose 6-phosphate <=> D-Mannose 1-phosphate (R01818, EC 5.4.2.8). Catalysed by phosphomannomutase: PMM1 (104474090), PMM2 (104483438).
- D-Mannose 1-phosphate <=> GDP-mannose. GTP + D-Mannose 1-phosphate <=> Diphosphate + GDP-mannose (R00885, EC 2.7.7.13). Catalysed by mannose-1-phosphate guanylyltransferase: GMPPA (104484071).
- Glycine <=> 5-Aminolevulinate. Succinyl-CoA + Glycine <=> 5-Aminolevulinate + CoA + CO2 (R00830, EC 2.3.1.37). Catalysed by 5-aminolevulinate synthase: ALAS1 (104477700).
- L-Methionine <=> S-Adenosyl-L-methionine. Orthophosphate + Diphosphate + S-Adenosyl-L-methionine <=> ATP + L-Methionine + H2O (R00177, EC 2.5.1.6). Catalysed by S-adenosylmethionine synthetase: MAT2B (104474798), MAT1A (104479298), 104483564.
- L-Tryptophan <=> Tryptamine. L-Tryptophan <=> Tryptamine + CO2 (R00685, EC 4.1.1.105, 4.1.1.28). Catalysed by aromatic-L-amino-acid/L-tryptophan decarboxylase: DDC (104486896).
- Citrate <=> cis-Aconitate. Citrate <=> cis-Aconitate + H2O (R01325, EC 4.2.1.3). Catalysed by aconitate hydratase: ACO1 (104473485), ACO2 (104473989).
- cis-Aconitate <=> Isocitrate. Isocitrate <=> cis-Aconitate + H2O (R01900, EC 4.2.1.3). Catalysed by aconitate hydratase: ACO1, ACO2.
- (S)-Malate <=> Oxaloacetate. (S)-Malate + NAD+ <=> Oxaloacetate + NADH + H+ (R00342, EC 1.1.1.37). Catalysed by malate dehydrogenase: MDH1 (104474172); malate dehydrogenase: MDH2 (104486060).
- Ammonia <=> L-Glutamine. ATP + L-Glutamate + Ammonia <=> ADP + Orthophosphate + L-Glutamine (R00253, EC 6.3.1.2). Catalysed by glutamine synthetase: GLUL (104479947), 104480411.
- L-Aspartate <=> beta-Alanine. L-Aspartate <=> beta-Alanine + CO2 (R00489, EC 4.1.1.11, 4.1.1.15). Catalysed by glutamate decarboxylase: GAD1 (104474290), GAD2 (104479328); sulfinoalanine decarboxylase / aspartate 1-decarboxylase: GADL1 (104472965).
- dTDP-glucose <=> dTDP-4-oxo-6-deoxy-D-glucose. dTDP-glucose <=> dTDP-4-oxo-6-deoxy-D-glucose + H2O (R06513, EC 4.2.1.46). Catalysed by dTDP-glucose 4,6-dehydratase: TGDS (104473918).
- Phenylpyruvate <=> L-Phenylalanine. L-Phenylalanine + 2-Oxoglutarate <=> Phenylpyruvate + L-Glutamate (R00694, EC 2.6.1.1, 2.6.1.5). Catalysed by tyrosine aminotransferase: TAT (104473732); aspartate aminotransferase, cytoplasmic: GOT1 (104476652); aspartate aminotransferase, mitochondrial: GOT2 (104486868).
- 24-Methylenecholesterol <=> 24-epi-Campesterol. 24-Methylenecholesterol + NADPH + H+ <=> 24-epi-Campesterol + NADP+ (R11096, EC 1.3.1.-). Catalysed by Delta24-sterol reductase: DHCR24.
- trans,trans-Farnesyl diphosphate <=> ditrans,polycis-Polyprenyl diphosphate. trans,trans-Farnesyl diphosphate + n Isopentenyl diphosphate <=> ditrans,polycis-Polyprenyl diphosphate + n Diphosphate (R05556, EC 2.5.1.87). Catalysed by ditrans,polycis-polyprenyl diphosphate synthase: DHDDS (104474540); dehydrodolichyl diphosphate syntase complex subunit NUS1: NUS1 (104477736).
- trans,trans-Farnesyl diphosphate <=> all-trans-Decaprenyl diphosphate. trans,trans-Farnesyl diphosphate + 7 Isopentenyl diphosphate <=> all-trans-Decaprenyl diphosphate + 7 Diphosphate (R09249, EC 2.5.1.91). Catalysed by decaprenyl-diphosphate synthase subunit 1: PDSS1 (104485208).
- trans,trans-Farnesyl diphosphate <=> S-Farnesyl protein. trans,trans-Farnesyl diphosphate + Protein-cysteine <=> S-Farnesyl protein + Diphosphate (R09844, EC 2.5.1.58). Catalysed by protein farnesyltransferase/geranylgeranyltransferase type-1 subunit alpha: FNTA (104483436).
- Farnesylcysteine <=> 2-trans,6-trans-Farnesal. Farnesylcysteine + Oxygen + H2O <=> 2-trans,6-trans-Farnesal + L-Cysteine + Hydrogen peroxide (R09562, EC 1.8.3.5, 1.8.3.6). Catalysed by prenylcysteine oxidase / farnesylcysteine lyase: PCYOX1 (104477306).
- Lanosterol <=> 4,4-Dimethyl-5alpha-cholesta-8,14,24-trien-3beta-ol. Lanosterol + 6 Reduced ferredoxin + 6 H+ + 3 Oxygen <=> 4,4-Dimethyl-5alpha-cholesta-8,14,24-trien-3beta-ol + Formate + 6 Oxidized ferredoxin + 4 H2O (R12323, EC 1.14.15.36). Catalysed by sterol 14alpha-demethylase: CYP51A1.
- Zymosterol <=> 5alpha-Cholest-8-en-3beta-ol. Zymosterol + NADPH + H+ <=> 5alpha-Cholest-8-en-3beta-ol + NADP+ (R07498, EC 1.3.1.72). Catalysed by Delta24-sterol reductase: DHCR24.
- Acyl-carrier protein + Malonyl-CoA <=> Malonyl-[acyl-carrier protein]. Malonyl-CoA + Acyl-carrier protein <=> CoA + Malonyl-[acyl-carrier protein] (R01626, EC 2.3.1.39). Catalysed by [acyl-carrier-protein] S-malonyltransferase: MCAT (104484159).
- Acetyl-CoA + Oxaloacetate <=> Citrate. ATP + Citrate + CoA <=> ADP + Orthophosphate + Acetyl-CoA + Oxaloacetate (R00352, EC 2.3.3.8). Catalysed by ATP citrate (pro-S)-lyase: ACLY (104473648).
- Acetaldehyde <=> Acetate. Acetaldehyde + NAD+ + H2O <=> Acetate + NADH + H+ (R00710, EC 1.2.1.3). Catalysed by aldehyde dehydrogenase (NAD+): ALDH2 (104476067), ALDH3A2 (104487259); aldehyde dehydrogenase family 9 member A1: ALDH9A1 (104474432); aldehyde dehydrogenase family 7 member A1: ALDH7A1 (104487217).
- Acetate <=> Acetyl-CoA. ATP + Acetate + CoA <=> AMP + Diphosphate + Acetyl-CoA (R00235, EC 6.2.1.1). Catalysed by acetyl-CoA synthetase: ACSS1 (104476335), 104480191, ACSS2 (104483704).
- Propanoyl-CoA + Acetyl-CoA <=> 2-Methylacetoacetyl-CoA. Propanoyl-CoA + Acetyl-CoA <=> CoA + 2-Methylacetoacetyl-CoA (R00927, EC 2.3.1.16). Catalysed by acetyl-CoA acyltransferase 2: ACAA2; acetyl-CoA acyltransferase: HADHB; acetyl-CoA acyltransferase 1: ACAA1.
- Very-long-chain acyl-CoA + Malonyl-CoA <=> Very-long-chain 3-oxoacyl-CoA. Very-long-chain acyl-CoA + Malonyl-CoA <=> Very-long-chain 3-oxoacyl-CoA + CO2 + CoA (R10825, EC 2.3.1.199). Catalysed by elongation of very long chain fatty acids protein 6: ELOVL6 (104484076); elongation of very long chain fatty acids protein 2: ELOVL2 (104484464); elongation of very long chain fatty acids protein 5: ELOVL5 (104486106); elongation of very long chain fatty acids protein 1: ELOVL1 (104474942); elongation of very long chain fatty acids protein 4: ELOVL4 (104480283), 104483132; elongation of very long chain fatty acids protein 7: ELOVL7 (104473318).
- Malonyl-CoA <=> Dodecanoyl-[acyl-carrier protein]. Malonyl-CoA + Acetyl-CoA <=> Dodecanoyl-[acyl-carrier protein] (R11671). Catalysed by [acyl-carrier-protein] S-malonyltransferase: MCAT.
- 4-Hydroxybenzoate + all-trans-Nonaprenyl diphosphate <=> 3-Nonaprenyl-4-hydroxybenzoate. all-trans-Nonaprenyl diphosphate + 4-Hydroxybenzoate <=> Diphosphate + 3-Nonaprenyl-4-hydroxybenzoate (R07273, EC 2.5.1.39). Catalysed by 4-hydroxybenzoate polyprenyltransferase: COQ2.
- (9Z,12Z,15Z)-Octadecatrienoic acid <=> Stearidonic acid. (9Z,12Z,15Z)-Octadecatrienoic acid + Reduced acceptor + Oxygen <=> Stearidonic acid + Acceptor + 2 H2O (R07861, EC 1.14.19.-). Catalysed by acyl-CoA 6-desaturase (Delta-6 desaturase): 104479690.
- L-Aspartate <=> Oxaloacetate. L-Aspartate + 2-Oxoglutarate <=> Oxaloacetate + L-Glutamate (R00355, EC 2.6.1.1). Catalysed by aspartate aminotransferase, cytoplasmic: GOT1; aspartate aminotransferase, mitochondrial: GOT2.
- Pyruvate <=> Phosphoenolpyruvate. ATP + Pyruvate <=> ADP + Phosphoenolpyruvate (R00200, EC 2.7.1.40). Catalysed by pyruvate kinase: PKM (104486155).
- Pyruvate <=> Acetyl-CoA. Pyruvate + CoA + NAD+ <=> Acetyl-CoA + CO2 + NADH + H+ (R00209, EC 1.2.1.104). Catalysed by pyruvate dehydrogenase E1 component subunit alpha: PDHA1 (104479897); pyruvate dehydrogenase E1 component subunit beta: PDHB (104474077); dihydrolipoyl dehydrogenase: DLD; pyruvate dehydrogenase E2 component (dihydrolipoyllysine-residue acetyltransferase): DLAT (104473668).
- Oxaloacetate <=> Phosphoenolpyruvate. GTP + Oxaloacetate <=> GDP + Phosphoenolpyruvate + CO2 (R00431, EC 4.1.1.32). Catalysed by phosphoenolpyruvate carboxykinase (GTP): PCK1 (104480931).
- Oxaloacetate <=> Phosphoenolpyruvate. ITP + Oxaloacetate <=> IDP + Phosphoenolpyruvate + CO2 (R00726, EC 4.1.1.32). Catalysed by phosphoenolpyruvate carboxykinase (GTP): PCK1.
- Sinapyl alcohol <=> Syringyl lignin (R03919, EC 1.11.1.7). Catalysed by peroxiredoxin 6: PRDX6 (104477923).
- 3,4-Dihydroxy-L-phenylalanine <=> Dopamine. 3,4-Dihydroxy-L-phenylalanine <=> Dopamine + CO2 (R02080, EC 4.1.1.28). Catalysed by aromatic-L-amino-acid/L-tryptophan decarboxylase: DDC.
- Dopamine <=> 3,4-Dihydroxyphenylacetaldehyde. Dopamine + H2O + Oxygen <=> 3,4-Dihydroxyphenylacetaldehyde + Ammonia + Hydrogen peroxide (R04300, EC 1.4.3.21, 1.4.3.4). Catalysed by monoamine oxidase: MAOB (104473704), 104483270; primary-amine oxidase: AOC3 (104480522), 104484081.
- L-Tyrosine <=> 3-(4-Hydroxyphenyl)pyruvate. L-Tyrosine + H2O + Oxygen <=> 3-(4-Hydroxyphenyl)pyruvate + Ammonia + Hydrogen peroxide (R00729, EC 1.4.3.2). Catalysed by L-amino-acid oxidase: IL4I1 (104474575).
- L-Tyrosine <=> 3,4-Dihydroxy-L-phenylalanine. L-Tyrosine + Oxygen <=> 3,4-Dihydroxy-L-phenylalanine + H2O (R00731, EC 1.14.18.1). Catalysed by tyrosinase: TYR (104473847).
- L-Tyrosine <=> 3-(4-Hydroxyphenyl)pyruvate. L-Tyrosine + 2-Oxoglutarate <=> 3-(4-Hydroxyphenyl)pyruvate + L-Glutamate (R00734, EC 2.6.1.1, 2.6.1.5). Catalysed by tyrosine aminotransferase: TAT; aspartate aminotransferase, cytoplasmic: GOT1; aspartate aminotransferase, mitochondrial: GOT2.
- L-Tyrosine <=> Tyramine. L-Tyrosine <=> Tyramine + CO2 (R00736, EC 4.1.1.28). Catalysed by aromatic-L-amino-acid/L-tryptophan decarboxylase: DDC.
- Tyramine <=> Dopamine. Tyramine + Oxygen + NADH + H+ <=> Dopamine + NAD+ + H2O (R02383, EC 1.14.18.1). Catalysed by tyrosinase: TYR.
- L-Tyrosine <=> 3,4-Dihydroxy-L-phenylalanine. L-Tyrosine + Tetrahydrobiopterin + Oxygen <=> 3,4-Dihydroxy-L-phenylalanine + 4a-Hydroxytetrahydrobiopterin (R07212, EC 1.14.16.2). Catalysed by tyrosine 3-monooxygenase: TH (104484559).
- Coniferyl alcohol <=> Guaiacyl lignin (R02596, EC 1.11.1.7). Catalysed by peroxiredoxin 6: PRDX6.
- 4-Coumaryl alcohol <=> p-Hydroxyphenyl lignin (R04007, EC 1.11.1.7). Catalysed by peroxiredoxin 6: PRDX6.
- Dimethylallyl diphosphate <=> tRNA containing 6-isopentenyladenosine. Dimethylallyl diphosphate + tRNA adenine <=> Diphosphate + tRNA containing 6-isopentenyladenosine (R01122, EC 2.5.1.75). Catalysed by tRNA dimethylallyltransferase: TRIT1 (104481491).
- Menaquinone <=> 2,3-Epoxymenaquinone. 2,3-Epoxymenaquinone + Dithiothreitol <=> Menaquinone + Oxidized dithiothreitol + H2O (R09992, EC 1.17.4.4). Catalysed by vitamin-K-epoxide reductase (warfarin-sensitive): VKORC1L1 (104475505).
- Phylloquinone <=> Vitamin K1 epoxide. Phylloquinone + Oxidized dithiothreitol + H2O <=> Vitamin K1 epoxide + Dithiothreitol (R03511, EC 1.17.4.4). Catalysed by vitamin-K-epoxide reductase (warfarin-sensitive): VKORC1L1.
- L-Histidine <=> Histamine. L-Histidine <=> Histamine + CO2 (R01167, EC 4.1.1.22). Catalysed by histidine decarboxylase: HDC (104477096).
- 2-Oxoglutarate <=> Succinyl-CoA. 2-Oxoglutarate + CoA + NAD+ <=> Succinyl-CoA + CO2 + NADH + H+ (R08549, EC 1.2.1.105). Catalysed by 2-oxoglutarate dehydrogenase E1 component: OGDH (104486462), OGDHL (104486820); dihydrolipoyl dehydrogenase: DLD; 2-oxoglutarate dehydrogenase E2 component (dihydrolipoamide succinyltransferase): DLST (104484143).
- L-Glutamate <=> L-Glutamyl 5-phosphate. ATP + L-Glutamate <=> ADP + L-Glutamyl 5-phosphate (R00239, EC 2.7.2.11). Catalysed by delta-1-pyrroline-5-carboxylate synthetase: ALDH18A1 (104485815).
- Uroporphyrinogen I <=> Coproporphyrinogen I. Uroporphyrinogen I <=> Coproporphyrinogen I + 4 CO2 (R04972, EC 4.1.1.37). Catalysed by uroporphyrinogen decarboxylase: UROD.
- Heme <=> Biliverdin. Heme + 3 [Reduced NADPH---hemoprotein reductase] + 3 Oxygen <=> Biliverdin + CO + Fe2+ + 3 [Oxidized NADPH---hemoprotein reductase] + 3 H2O (R00311, EC 1.14.14.18). Catalysed by heme oxygenase 1: HMOX1 (104486030); heme oxygenase 2: HMOX2 (104487334).
- Heme <=> Heme O. Heme + H2O + trans,trans-Farnesyl diphosphate <=> Heme O + Diphosphate (R07411, EC 2.5.1.141). Catalysed by heme o synthase: COX10 (104485894).
- Heme O <=> Heme A. Heme O + H2O + 2 Acceptor <=> Heme A + 2 Reduced acceptor (R07412, EC 1.17.99.9). Catalysed by heme a synthase: COX15 (104473313).
- 3-Phospho-D-glycerate <=> 3-Phospho-D-glyceroyl phosphate. ATP + 3-Phospho-D-glycerate <=> ADP + 3-Phospho-D-glyceroyl phosphate (R01512, EC 2.7.2.3). Catalysed by phosphoglycerate kinase: PGK1 (104478602).
- L-Serine <=> O-Phospho-L-serine. O-Phospho-L-serine + H2O <=> L-Serine + Orthophosphate (R00582, EC 3.1.3.3). Catalysed by phosphoserine phosphatase: PSPH (104475293).
- O-Phospho-L-serine <=> 3-Phosphonooxypyruvate. O-Phospho-L-serine + 2-Oxoglutarate <=> 3-Phosphonooxypyruvate + L-Glutamate (R04173, EC 2.6.1.52). Catalysed by phosphoserine aminotransferase: PSAT1 (104476412).
- L-Serine <=> L-Cysteine. L-Serine + Hydrogen sulfide <=> L-Cysteine + H2O (R00891, EC 4.2.1.22). Catalysed by cystathionine beta-synthase: 104483202.
- L-Serine <=> L-Cystathionine. L-Serine + L-Homocysteine <=> L-Cystathionine + H2O (R01290, EC 4.2.1.22). Catalysed by cystathionine beta-synthase: 104483202.
- L-Cystathionine <=> L-Cysteine. L-Cystathionine + H2O <=> L-Cysteine + Ammonia + 2-Oxobutanoate (R01001, EC 4.4.1.1). Catalysed by cystathionine gamma-lyase: CTH (104477522).
- L-Cystathionine <=> L-Homocysteine. L-Cystathionine + H2O <=> L-Homocysteine + Ammonia + Pyruvate (R01286, EC 4.4.1.13). Catalysed by kynurenine---oxoglutarate transaminase / cysteine-S-conjugate beta-lyase / glutamine---phenylpyruvate transaminase: KYAT1 (104481527), KYAT3 (104487053).
- L-Homocysteine <=> L-Methionine. 5-Methyltetrahydrofolate + L-Homocysteine <=> Tetrahydrofolate + L-Methionine (R00946, EC 2.1.1.13). Catalysed by 5-methyltetrahydrofolate--homocysteine methyltransferase: MTR (104481616).
- 2-Oxo-5-methylthiopentanoic acid <=> Homomethionine. 2-Oxo-5-methylthiopentanoic acid + L-Amino acid <=> Homomethionine + 2-Oxo acid (R08622, EC 2.6.1.-). Catalysed by branched-chain amino acid aminotransferase: BCAT1.
- L-Homocysteine <=> L-Methionine. Betaine + L-Homocysteine <=> N,N-Dimethylglycine + L-Methionine (R02821, EC 2.1.1.5). Catalysed by betaine-homocysteine S-methyltransferase: 104481766.
- D-Glycerate <=> 2-Phospho-D-glycerate. D-Glycerate + ATP <=> 2-Phospho-D-glycerate + ADP (R08572, EC 2.7.1.165). Catalysed by glycerate 2-kinase: GLYCTK (104484625).
- 2-Phospho-D-glycerate <=> Phosphoenolpyruvate. 2-Phospho-D-glycerate <=> Phosphoenolpyruvate + H2O (R00658, EC 4.2.1.11). Catalysed by enolase 1/2/3: ENO1 (104474321), ENO2 (104476404); enolase 4: ENO4 (104474533).
- 2-Phospho-D-glycerate <=> 3-Phospho-D-glycerate (R01518, EC 5.4.2.11). Catalysed by 2,3-bisphosphoglycerate-dependent phosphoglycerate mutase: PGAM1 (104487648); bisphosphoglycerate/phosphoglycerate mutase: BPGM (104480596).
- L-Proline <=> (S)-1-Pyrroline-5-carboxylate. L-Proline + NAD+ <=> (S)-1-Pyrroline-5-carboxylate + NADH + H+ (R01248, EC 1.5.1.2). Catalysed by pyrroline-5-carboxylate reductase: PYCR1 (104474340).
- L-Proline <=> (S)-1-Pyrroline-5-carboxylate. L-Proline + NADP+ <=> (S)-1-Pyrroline-5-carboxylate + NADPH + H+ (R01251, EC 1.5.1.2). Catalysed by pyrroline-5-carboxylate reductase: PYCR1.
- L-Proline <=> (S)-1-Pyrroline-5-carboxylate. L-Proline + Quinone <=> (S)-1-Pyrroline-5-carboxylate + Hydroquinone (R01253, EC 1.5.5.2). Catalysed by proline dehydrogenase: PRODH (104474246).
- ATP + Glycerol <=> ADP + sn-Glycerol 3-phosphate (R00847, EC 2.7.1.30). Catalysed by glycerol kinase: GK (104476016).
- ADP <=> ATP. ATP + H2O <=> ADP + Orthophosphate (R00086, EC 3.6.1.15, 3.6.1.5, 3.6.1.-). Catalysed by adenosinetriphosphatase: ENTPD2 (104479191); apyrase: 104473615, ENTPD1 (104478121), 104484463, ENTPD3 (104486178); nucleoside-triphosphatase: NTPCR (104482684).
- ATP + 1-Acylglycerol <=> ADP + 1-Acyl-sn-glycerol 3-phosphate (R02757, EC 2.7.1.94). Catalysed by acylglycerol kinase: AGK (104479145).
- Links 1-Acylglycerol and Glycerol. 1-Acylglycerol + H2O <=> Glycerol + Fatty acid (R01351, EC 3.1.1.23). Catalysed by acylglycerol lipase: MGLL (104477804).
- Links Glycerol and D-Glyceraldehyde. Glycerol + NAD+ <=> D-Glyceraldehyde + NADH + H+ (R01036, EC 1.1.1.21). Catalysed by aldehyde reductase: 104473151, 104473174, 104474650, AKR1B1 (104475825), 104477485.
- Links D-Glyceraldehyde and D-Glycerate. D-Glyceraldehyde + NAD+ + H2O <=> D-Glycerate + NADH + H+ (R01752, EC 1.2.1.3). Catalysed by aldehyde dehydrogenase (NAD+): ALDH2, ALDH3A2; aldehyde dehydrogenase family 9 member A1: ALDH9A1; aldehyde dehydrogenase family 7 member A1: ALDH7A1.
- Links Glycerol and Triacylglycerol. Glycerol + Fatty acid <=> Triacylglycerol (R01350, EC 3.1.1.34). Catalysed by lipoprotein lipase: LPL (104474269).
- Links Triacylglycerol and 1,2-Diacyl-sn-glycerol. Triacylglycerol + H2O <=> 1,2-Diacyl-sn-glycerol + Fatty acid (R02250, EC 3.1.1.3). Catalysed by bile salt-stimulated lipase: CEL (104478558); pancreatic triacylglycerol lipase: 104483948; pancreatic lipase-related protein 3: 104483949, 104483950; patatin-like phospholipase domain-containing protein 2: PNPLA2 (104483937), 104486759; endothelial lipase: LIPG (104475580).
- 1,2-Diacyl-sn-glycerol <=> Phosphatidate. Phosphatidate + H2O <=> 1,2-Diacyl-sn-glycerol + Orthophosphate (R02239, EC 3.1.3.4). Catalysed by phospholipid phosphatase: PLPP3 (104483897), PLPP1 (104485805); phosphatidate phosphatase LPIN: LPIN3 (104474122), LPIN2 (104483229), LPIN1 (104486691); diacylglycerol diphosphate phosphatase / phosphatidate phosphatase: PLPP5 (104475981).
- Phosphatidylserine <=> Phosphatidylethanolamine. Phosphatidylserine <=> Phosphatidylethanolamine + CO2 (R02055, EC 4.1.1.65). Catalysed by phosphatidylserine decarboxylase: PISD (104484016).
- Phosphatidylethanolamine <=> Phosphatidate. Phosphatidylethanolamine + H2O <=> Ethanolamine + Phosphatidate (R02051, EC 3.1.4.4). Catalysed by phospholipase D1/2: PLD1 (104484495); phospholipase D3/4: PLD4 (104476342).
- Phosphatidate <=> CDP-diacylglycerol. CTP + Phosphatidate <=> Diphosphate + CDP-diacylglycerol (R01799, EC 2.7.7.41). Catalysed by phosphatidate cytidylyltransferase: CDS1 (104473037), CDS2 (104474302).
